One subsystem of 1262887.0 (lanl/friendlyNets), a genome-scale metabolic model of Eubacterium sp. CAG:252: 3 reactions and 3 genes.
The model file names no subsystems; reactions are grouped by the subsystem or pathway that their identifiers have in BiGG, VMH, KEGG or MetaCyc, so a group may be only a fragment of its pathway.

reaction | equation | compartment | EC | gene rule | PMID
(2-Aminoethyl)phosphonate:pyruvate aminotransferase | Ciliatine + Pyruvate <-> L-Alanine + Phosphonoacetaldehyde | cytosol | 2.6.1.37 | CDB68351.1 | -
Phosphoenolpyruvate 2,3-phosphonomutase | Phosphoenolpyruvate <-> 3-Phosphonopyruvate | cytosol | 5.4.2.9 | CDB68352.1 | -
3-phosphonopyruvate carboxy-lyase | 3-Phosphonopyruvate + 2 H+ -> Phosphonoacetaldehyde + CO2 | cytosol | 4.1.1.82 | CDB68353.1 | -

Subsystem: Phosphonate and phosphinate metabolism